AGORA2 Escherichia coli KTE126: Fatty acid biosynthesis
Organism: Escherichia coli KTE126
3 reactions and 2 genes.

1. 3-Hydroxy-OPC4-CoA :NAD+ Oxidoreductase
   3-Hydroxy-OPC4-CoA + NAD+ <=> 3-Oxo-OPC4-CoA + H+ + NADH  (cytosol)
   Genes: A1YC_RS01330 or A1YC_RS05915

2. 3-Hydroxy-OPC6-CoA:NAD+ Oxidoreductase
   3-Hydroxy-OPC6-CoA + NAD+ <=> 3-Oxo-OPC6-CoA + H+ + NADH  (cytosol)
   Genes: A1YC_RS01330 or A1YC_RS05915

3. 3-Hydroxy-OPC8-CoA:NAD+ Oxidoreductase
   3-Hydroxy-OPC8-CoA + NAD+ <=> 3-Oxo-OPC8-CoA + H+ + NADH  (cytosol)
   Genes: A1YC_RS01330 or A1YC_RS05915

Genes: A1YC_RS01330, A1YC_RS05915